Staphylococcus_epidermidis (RamanLab/Metabolic-Modelling-of-the-ISS-Microbiome): Alternate Carbon Metabolism
Organism: Staphylococcus epidermidis
3 reactions and 4 genes.
The model file names no subsystems; reactions are grouped by the subsystem or pathway that their identifiers have in BiGG, VMH, KEGG or MetaCyc, so a group may be only a fragment of its pathway.

1. ATP:D-fructose 6-phosphotransferase (rxn00547_c0), EC 2.7.1.1, 2.7.1.4
   ATP + D-Fructose <=> ADP + H+ + D-fructose-6-phosphate  (cytosol)
   Genes: SE1639
   Rhea 16128; KEGG R00760; MetaNetX MNXR138514

2. D-mannose-6-phosphate aldose-ketose-isomerase (rxn00559_c0), EC 5.3.1.8
   D-mannose-6-phosphate <=> D-fructose-6-phosphate  (cytosol)
   Genes: SE2229 or SE1743
   Rhea 12359; KEGG R00772; MetaNetX MNXR138575

3. Glycerone phosphate phosphohydrolase (alkaline optimum) (rxn00743_c0), EC 3.1.3.1, 3.1.3.2
   H2O + Glycerone-phosphate => Phosphate + Glycerone  (cytosol)
   Genes: SE2197
   Rhea 51731, 51729; KEGG R01010; MetaNetX MNXR95764

Genes: SE1639, SE2229, SE1743, SE2197